A KEGG organism pathway
Organism: Thermanaerovibrio acidaminovorans (Prokaryotes > Bacteria > Synergistota > Thermanaerovibrio)
Genes are placed on KEGG's reference pathway by orthology. The organism may not use every step.

Reaction sequence 1
Step 1: Acetyl-[acyl-carrier protein] + Malonyl-[acyl-carrier protein] => Acetoacetyl-[acp]. Acetyl-[acyl-carrier protein] + Malonyl-[acyl-carrier protein] <=> Acetoacetyl-[acp] + CO2 + Acyl-carrier protein (R04355, EC 2.3.1.179). Catalysed by 3-oxoacyl-[acyl-carrier-protein] synthase II: Taci_1095.
Step 2: Acetoacetyl-[acp] => (3R)-3-Hydroxybutanoyl-[acyl-carrier protein]. (3R)-3-Hydroxybutanoyl-[acyl-carrier protein] + NADP+ <=> Acetoacetyl-[acp] + NADPH + H+ (R04533, EC 1.1.1.100). Catalysed by 3-oxoacyl-[acyl-carrier protein] reductase: Taci_1097.
Step 3: (3R)-3-Hydroxybutanoyl-[acyl-carrier protein] => But-2-enoyl-[acyl-carrier protein]. (3R)-3-Hydroxybutanoyl-[acyl-carrier protein] <=> But-2-enoyl-[acyl-carrier protein] + H2O (R04428, EC 4.2.1.59). Catalysed by 3-hydroxyacyl-[acyl-carrier-protein] dehydratase: Taci_1291.
Step 4: But-2-enoyl-[acyl-carrier protein] => Butyryl-[acp]. Butyryl-[acp] + NAD+ <=> But-2-enoyl-[acyl-carrier protein] + NADH + H+ (R04429, EC 1.3.1.9). Catalysed by enoyl-[acyl-carrier protein] reductase II: Taci_1099.
Step 5: Butyryl-[acp] + Malonyl-[acyl-carrier protein] => 3-Oxohexanoyl-[acp]. Butyryl-[acp] + Malonyl-[acyl-carrier protein] <=> 3-Oxohexanoyl-[acp] + CO2 + Acyl-carrier protein (R04952, EC 2.3.1.179). Catalysed by 3-oxoacyl-[acyl-carrier-protein] synthase II: Taci_1095.
Step 6: 3-Oxohexanoyl-[acp] => (3R)-3-Hydroxyhexanoyl-[acyl-carrier protein]. (3R)-3-Hydroxyhexanoyl-[acyl-carrier protein] + NADP+ <=> 3-Oxohexanoyl-[acp] + NADPH + H+ (R04953, EC 1.1.1.100). Catalysed by 3-oxoacyl-[acyl-carrier protein] reductase: Taci_1097.
Step 7: (3R)-3-Hydroxyhexanoyl-[acyl-carrier protein] => trans-Hex-2-enoyl-[acp]. (3R)-3-Hydroxyhexanoyl-[acyl-carrier protein] <=> trans-Hex-2-enoyl-[acp] + H2O (R04954, EC 4.2.1.59). Catalysed by 3-hydroxyacyl-[acyl-carrier-protein] dehydratase: Taci_1291.
Step 8: trans-Hex-2-enoyl-[acp] => Hexanoyl-[acp]. Hexanoyl-[acp] + NAD+ <=> trans-Hex-2-enoyl-[acp] + NADH + H+ (R04955, EC 1.3.1.9). Catalysed by enoyl-[acyl-carrier protein] reductase II: Taci_1099.
Step 9: Hexanoyl-[acp] + Malonyl-[acyl-carrier protein] => 3-Oxooctanoyl-[acp]. Hexanoyl-[acp] + Malonyl-[acyl-carrier protein] <=> 3-Oxooctanoyl-[acp] + CO2 + Acyl-carrier protein (R04957, EC 2.3.1.179). Catalysed by 3-oxoacyl-[acyl-carrier-protein] synthase II: Taci_1095.
Step 10: 3-Oxooctanoyl-[acp] => (3R)-3-Hydroxyoctanoyl-[acyl-carrier protein]. (3R)-3-Hydroxyoctanoyl-[acyl-carrier protein] + NADP+ <=> 3-Oxooctanoyl-[acp] + NADPH + H+ (R04536, EC 1.1.1.100). Catalysed by 3-oxoacyl-[acyl-carrier protein] reductase: Taci_1097.
Step 11: (3R)-3-Hydroxyoctanoyl-[acyl-carrier protein] => trans-Oct-2-enoyl-[acp]. (3R)-3-Hydroxyoctanoyl-[acyl-carrier protein] <=> trans-Oct-2-enoyl-[acp] + H2O (R04537, EC 4.2.1.59). Catalysed by 3-hydroxyacyl-[acyl-carrier-protein] dehydratase: Taci_1291.
Step 12: trans-Oct-2-enoyl-[acp] => Octanoyl-[acp]. Octanoyl-[acp] + NAD+ <=> trans-Oct-2-enoyl-[acp] + NADH + H+ (R04958, EC 1.3.1.9). Catalysed by enoyl-[acyl-carrier protein] reductase II: Taci_1099.
Step 13: Octanoyl-[acp] + Malonyl-[acyl-carrier protein] => 3-Oxodecanoyl-[acp]. Octanoyl-[acp] + Malonyl-[acyl-carrier protein] <=> 3-Oxodecanoyl-[acp] + CO2 + Acyl-carrier protein (R04960, EC 2.3.1.179). Catalysed by 3-oxoacyl-[acyl-carrier-protein] synthase II: Taci_1095.
Step 14: 3-Oxodecanoyl-[acp] => (3R)-3-Hydroxydecanoyl-[acyl-carrier protein]. (3R)-3-Hydroxydecanoyl-[acyl-carrier protein] + NADP+ <=> 3-Oxodecanoyl-[acp] + NADPH (R04534, EC 1.1.1.100). Catalysed by 3-oxoacyl-[acyl-carrier protein] reductase: Taci_1097.
Step 15: (3R)-3-Hydroxydecanoyl-[acyl-carrier protein] => trans-Dec-2-enoyl-[acp]. (3R)-3-Hydroxydecanoyl-[acyl-carrier protein] <=> trans-Dec-2-enoyl-[acp] + H2O (R04535, EC 4.2.1.59). Catalysed by 3-hydroxyacyl-[acyl-carrier-protein] dehydratase: Taci_1291.
Step 16: trans-Dec-2-enoyl-[acp] => Decanoyl-[acp]. Decanoyl-[acp] + NAD+ <=> trans-Dec-2-enoyl-[acp] + NADH + H+ (R04961, EC 1.3.1.9). Catalysed by enoyl-[acyl-carrier protein] reductase II: Taci_1099.
Step 17: Decanoyl-[acp] + Malonyl-[acyl-carrier protein] => 3-Oxododecanoyl-[acp]. Decanoyl-[acp] + Malonyl-[acyl-carrier protein] <=> 3-Oxododecanoyl-[acp] + CO2 + Acyl-carrier protein (R04963, EC 2.3.1.179). Catalysed by 3-oxoacyl-[acyl-carrier-protein] synthase II: Taci_1095.
Step 18: 3-Oxododecanoyl-[acp] => (3R)-3-Hydroxydodecanoyl-[acyl-carrier protein]. (3R)-3-Hydroxydodecanoyl-[acyl-carrier protein] + NADP+ <=> 3-Oxododecanoyl-[acp] + NADPH + H+ (R04964, EC 1.1.1.100). Catalysed by 3-oxoacyl-[acyl-carrier protein] reductase: Taci_1097.
Step 19: (3R)-3-Hydroxydodecanoyl-[acyl-carrier protein] => trans-Dodec-2-enoyl-[acp]. (3R)-3-Hydroxydodecanoyl-[acyl-carrier protein] <=> trans-Dodec-2-enoyl-[acp] + H2O (R04965, EC 4.2.1.59). Catalysed by 3-hydroxyacyl-[acyl-carrier-protein] dehydratase: Taci_1291.
Step 20: trans-Dodec-2-enoyl-[acp] => Dodecanoyl-[acyl-carrier protein]. Dodecanoyl-[acyl-carrier protein] + NAD+ <=> trans-Dodec-2-enoyl-[acp] + NADH + H+ (R04724, EC 1.3.1.9). Catalysed by enoyl-[acyl-carrier protein] reductase II: Taci_1099.
Step 21: Dodecanoyl-[acyl-carrier protein] + Malonyl-[acyl-carrier protein] => 3-Oxotetradecanoyl-[acp]. Dodecanoyl-[acyl-carrier protein] + Malonyl-[acyl-carrier protein] <=> 3-Oxotetradecanoyl-[acp] + CO2 + Acyl-carrier protein (R04726, EC 2.3.1.179). Catalysed by 3-oxoacyl-[acyl-carrier-protein] synthase II: Taci_1095.
Step 22: 3-Oxotetradecanoyl-[acp] => (3R)-3-Hydroxytetradecanoyl-[acyl-carrier protein]. (3R)-3-Hydroxytetradecanoyl-[acyl-carrier protein] + NADP+ <=> 3-Oxotetradecanoyl-[acp] + NADPH + H+ (R04566, EC 1.1.1.100). Catalysed by 3-oxoacyl-[acyl-carrier protein] reductase: Taci_1097.
Step 23: (3R)-3-Hydroxytetradecanoyl-[acyl-carrier protein] => trans-Tetradec-2-enoyl-[acp]. (3R)-3-Hydroxytetradecanoyl-[acyl-carrier protein] <=> trans-Tetradec-2-enoyl-[acp] + H2O (R04568, EC 4.2.1.59). Catalysed by 3-hydroxyacyl-[acyl-carrier-protein] dehydratase: Taci_1291.
Step 24: trans-Tetradec-2-enoyl-[acp] => Tetradecanoyl-[acp]. Tetradecanoyl-[acp] + NAD+ <=> trans-Tetradec-2-enoyl-[acp] + NADH + H+ (R04966, EC 1.3.1.9). Catalysed by enoyl-[acyl-carrier protein] reductase II: Taci_1099.
Step 25: Tetradecanoyl-[acp] + Malonyl-[acyl-carrier protein] => 3-Oxohexadecanoyl-[acp]. Tetradecanoyl-[acp] + Malonyl-[acyl-carrier protein] <=> 3-Oxohexadecanoyl-[acp] + CO2 + Acyl-carrier protein (R04968, EC 2.3.1.179). Catalysed by 3-oxoacyl-[acyl-carrier-protein] synthase II: Taci_1095.
Step 26: 3-Oxohexadecanoyl-[acp] => (3R)-3-Hydroxypalmitoyl-[acyl-carrier protein]. (3R)-3-Hydroxypalmitoyl-[acyl-carrier protein] + NADP+ <=> 3-Oxohexadecanoyl-[acp] + NADPH + H+ (R04543, EC 1.1.1.100). Catalysed by 3-oxoacyl-[acyl-carrier protein] reductase: Taci_1097.
Step 27: (3R)-3-Hydroxypalmitoyl-[acyl-carrier protein] => trans-Hexadec-2-enoyl-[acp]. (3R)-3-Hydroxypalmitoyl-[acyl-carrier protein] <=> trans-Hexadec-2-enoyl-[acp] + H2O (R04544, EC 4.2.1.59). Catalysed by 3-hydroxyacyl-[acyl-carrier-protein] dehydratase: Taci_1291.
Step 28: trans-Hexadec-2-enoyl-[acp] => Hexadecanoyl-[acp]. Hexadecanoyl-[acp] + NAD+ <=> trans-Hexadec-2-enoyl-[acp] + NADH + H+ (R04969, EC 1.3.1.9). Catalysed by enoyl-[acyl-carrier protein] reductase II: Taci_1099.

Reaction sequence 2 (genes listed for only part of it)
Step 1: Acetyl-CoA => Malonyl-CoA. Reaction R00742. No gene is listed for this step.
Step 2: Malonyl-CoA => Malonyl-[acyl-carrier protein]. Malonyl-CoA + Acyl-carrier protein <=> CoA + Malonyl-[acyl-carrier protein] (R01626, EC 2.3.1.39). Catalysed by [acyl-carrier-protein] S-malonyltransferase: Taci_1098.
Step 3: From the substrate of step 1: Acetyl-CoA => Acetyl-[acyl-carrier protein]. Reaction R01624. No gene is listed for this step.
Step 4: Acetyl-[acyl-carrier protein] + Malonyl-[acyl-carrier protein] => Acetoacetyl-[acp]. Reaction R04355 (Taci_1095), as in step 1 of reaction sequence 1.
- Alternative to steps 3-4: Acetyl-CoA + Malonyl-[acyl-carrier protein] => Acetoacetyl-[acp]. Acetyl-CoA + Malonyl-[acyl-carrier protein] <=> Acetoacetyl-[acp] + CoA + CO2 (R10707, EC 2.3.1.180). Catalysed by 3-oxoacyl-[acyl-carrier-protein] synthase III: Taci_1100.

Further reactions
- Hexadecanoic acid => Palmitoyl-CoA. ATP + Hexadecanoic acid + CoA <=> AMP + Palmitoyl-CoA + Diphosphate (R01280, EC 6.2.1.3). Catalysed by long-chain-fatty-acid---CoA ligase: Taci_0204, Taci_1674.
- Hexadecanoyl-[acp] => 3-Oxostearoyl-[acp]. Hexadecanoyl-[acp] + Malonyl-[acyl-carrier protein] <=> 3-Oxostearoyl-[acp] + Acyl-carrier protein + CO2 (R07762, EC 2.3.1.179). Catalysed by 3-oxoacyl-[acyl-carrier-protein] synthase II: Taci_1095.
- 3-Oxostearoyl-[acp] => (3R)-3-Hydroxyoctadecanoyl-[acyl-carrier protein]. 3-Oxostearoyl-[acp] + NADPH + H+ <=> (3R)-3-Hydroxyoctadecanoyl-[acyl-carrier protein] + NADP+ (R07763, EC 1.1.1.100). Catalysed by 3-oxoacyl-[acyl-carrier protein] reductase: Taci_1097.
- (3R)-3-Hydroxyoctadecanoyl-[acyl-carrier protein] => (2E)-Octadecenoyl-[acp]. (3R)-3-Hydroxyoctadecanoyl-[acyl-carrier protein] <=> (2E)-Octadecenoyl-[acp] + H2O (R07764, EC 2.3.1.-, 4.2.1.-). Catalysed by 3-hydroxyacyl-[acyl-carrier-protein] dehydratase: Taci_1291.
- (2E)-Octadecenoyl-[acp] => Octadecanoyl-[acyl-carrier protein]. (2E)-Octadecenoyl-[acp] + NADH + H+ <=> Octadecanoyl-[acyl-carrier protein] + NAD+ (R07765, EC 1.3.1.9). Catalysed by enoyl-[acyl-carrier protein] reductase II: Taci_1099.

The pathway described above: Fatty acid metabolism - Thermanaerovibrio acidaminovorans
KEGG pathway tai01212
Class: Pathway map

Modules complete in this genome
- beta-Oxidation, acyl-CoA synthesis (M00086)
- Fatty acid biosynthesis, elongation (M00083)
